A KEGG organism pathway
Organism: Methylomicrobium lacus (Prokaryotes > Bacteria > other Gammaproteobacteria > Methylomicrobium)
Projected from a reference pathway through KEGG orthologs, so not all of it need apply to this organism.
Only part of this genome's gene assignments is listed here. (part 5 of 5)

[Further reactions]
  Methanesulfonic acid <=> Sulfite. Methanesulfonic acid + Reduced FMN + Oxygen <=> FMN + Sulfite + H2O + Formaldehyde (R10206, EC 1.14.14.34, 1.14.14.5). Catalysed by alkanesulfonate monooxygenase: ssuD (ACEPPP_09735).
  Cob(I)yrinate a,c diamide <=> Adenosyl cobyrinate a,c diamide. Cob(I)yrinate a,c diamide + ATP <=> Adenosyl cobyrinate a,c diamide + Triphosphate (R05220, EC 2.5.1.17). Catalysed by cob(I)alamin adenosyltransferase: cobO.
  Hypoxanthine <=> Adenine. Adenine + H2O <=> Hypoxanthine + Ammonia (R01244, EC 3.5.4.2). Catalysed by adenine deaminase: ade (ACEPPP_00620).
  Dimethylallyl diphosphate <=> tRNA containing 6-isopentenyladenosine. Dimethylallyl diphosphate + tRNA adenine <=> Diphosphate + tRNA containing 6-isopentenyladenosine (R01122, EC 2.5.1.75). Catalysed by tRNA dimethylallyltransferase: miaA (ACEPPP_07565).
  D-Fructose 1-phosphate <=> Glycerone phosphate. D-Fructose 1-phosphate <=> Glycerone phosphate + D-Glyceraldehyde (R02568, EC 4.1.2.13). Catalysed by fructose-bisphosphate aldolase, class II: fba, fbaA.
  beta-D-Glucose <=> beta-D-Glucose 6-phosphate. ATP + beta-D-Glucose <=> ADP + beta-D-Glucose 6-phosphate (R01600, EC 2.7.1.2). Catalysed by glucokinase: glk.
  CTP <=> CMP. CTP + H2O <=> CMP + Diphosphate (R00515, EC 3.6.1.9). Catalysed by nucleoside triphosphate diphosphatase: mazG.
  CMP <=> Cytosine. CMP + H2O <=> Cytosine + D-Ribose 5-phosphate (R00510, EC 3.2.2.10). Catalysed by pyrimidine/purine-5'-nucleotide nucleosidase: ppnN.
  CMP <=> Cytidine. CMP + H2O <=> Cytidine + Orthophosphate (R00511, EC 3.1.3.5). Catalysed by 5'/3'-nucleotidase: surE.
  CDP <=> CMP. ATP + CMP <=> ADP + CDP (R00512, EC 2.7.4.25). Catalysed by CMP/dCMP kinase: cmk (ACEPPP_08320).
  dCTP <=> dUTP. dCTP + H2O <=> dUTP + Ammonia (R02325, EC 3.5.4.13). Catalysed by dCTP deaminase: dcd (ACEPPP_08650).
  5-Aminopentanoate <=> D-Proline (R02825, EC 1.4.1.12). Catalysed by 2,4-diaminopentanoate dehydrogenase: ord (ACEPPP_07645).
  (2R,5S)-2,5-Diaminohexanoate <=> 2-Amino-5-oxohexanoate. (2R,5S)-2,5-Diaminohexanoate + H2O + NAD+ <=> 2-Amino-5-oxohexanoate + Ammonia + NADH + H+ (R04687, EC 1.4.1.12). Catalysed by 2,4-diaminopentanoate dehydrogenase: ord.
  (2R,5S)-2,5-Diaminohexanoate <=> 2-Amino-5-oxohexanoate. (2R,5S)-2,5-Diaminohexanoate + H2O + NADP+ <=> 2-Amino-5-oxohexanoate + Ammonia + NADPH + H+ (R04688, EC 1.4.1.12). Catalysed by 2,4-diaminopentanoate dehydrogenase: ord.
  L-Serine <=> 5,10-Methylenetetrahydromethanopterin. L-Serine + 5,6,7,8-Tetrahydromethanopterin <=> 5,10-Methylenetetrahydromethanopterin + Glycine + H2O (R09099, EC 2.1.2.1). Catalysed by glycine hydroxymethyltransferase: glyA.
  Chitobiose <=> N-Acetyl-D-glucosamine. Chitobiose + H2O <=> 2 N-Acetyl-D-glucosamine (R00022, EC 3.2.1.52). Catalysed by beta-N-acetylhexosaminidase: nagZ (ACEPPP_05025).
  Uroporphyrinogen I <=> Coproporphyrinogen I. Uroporphyrinogen I <=> Coproporphyrinogen I + 4 CO2 (R04972, EC 4.1.1.37). Catalysed by uroporphyrinogen decarboxylase: hemE.
  Heme <=> Heme O. Heme + H2O + trans,trans-Farnesyl diphosphate <=> Heme O + Diphosphate (R07411, EC 2.5.1.141). Catalysed by heme o synthase: cyoE (ACEPPP_09675).
  Hydroxyproline <=> L-1-Pyrroline-3-hydroxy-5-carboxylate. Hydroxyproline + NAD+ <=> L-1-Pyrroline-3-hydroxy-5-carboxylate + NADH + H+ (R03291, EC 1.5.1.2). Catalysed by pyrroline-5-carboxylate reductase: proC.
  Hydroxyproline <=> L-1-Pyrroline-3-hydroxy-5-carboxylate. Hydroxyproline + NADP+ <=> L-1-Pyrroline-3-hydroxy-5-carboxylate + NADPH + H+ (R03293, EC 1.5.1.2). Catalysed by pyrroline-5-carboxylate reductase: proC.
  UMP <=> UTP. UTP + H2O <=> UMP + Diphosphate (R00662, EC 3.6.1.9). Catalysed by nucleoside triphosphate diphosphatase: mazG.
  UMP <=> Uridine. UMP + H2O <=> Uridine + Orthophosphate (R00963, EC 3.1.3.5). Catalysed by 5'/3'-nucleotidase: surE.
  UMP <=> Uracil. UMP + Diphosphate <=> Uracil + 5-Phospho-alpha-D-ribose 1-diphosphate (R00966, EC 2.4.2.9). Catalysed by pyrimidine operon attenuation protein / uracil phosphoribosyltransferase: pyrR (ACEPPP_17985).
  UMP <=> Uracil. UMP + H2O <=> Uracil + D-Ribose 5-phosphate (R12955, EC 3.2.2.10). Catalysed by pyrimidine/purine-5'-nucleotide nucleosidase: ppnN.
  Thiamin diphosphate <=> Thiamin monophosphate. Thiamin diphosphate + H2O <=> Thiamin monophosphate + Orthophosphate (R00615, EC 3.6.1.-). Catalysed by ribosome biogenesis GTPase / thiamine phosphate phosphatase: rsgA.
  Thiamin diphosphate <=> Thiamin triphosphate. Thiamin diphosphate + ADP <=> Thiamin triphosphate + AMP (R11319, EC 2.7.4.3). Catalysed by adenylate kinase: adk.
  Menaquinone <=> Menaquinol. Menaquinone + H+ + NADH <=> Menaquinol + NAD+ (R02964, EC 1.6.5.2). Catalysed by NAD(P)H dehydrogenase (quinone): wrbA (ACEPPP_15685).
  2-Polyprenyl-6-methoxyphenol <=> 2-Polyprenyl-6-methoxy-1,4-benzoquinone. 2-Polyprenyl-6-methoxyphenol + Oxygen <=> 2-Polyprenyl-6-methoxy-1,4-benzoquinone + H2O (R08773, EC 1.14.13.-). Catalysed by 2-octaprenyl-6-methoxyphenol hydroxylase: ubiH.
  2-Polyprenyl-6-methoxy-1,4-benzoquinone <=> 2-Polyprenyl-3-methyl-6-methoxy-1,4-benzoquinone. 2-Polyprenyl-6-methoxy-1,4-benzoquinone + S-Adenosyl-L-methionine <=> 2-Polyprenyl-3-methyl-6-methoxy-1,4-benzoquinone + S-Adenosyl-L-homocysteine (R08774). Catalysed by demethylmenaquinone methyltransferase / 2-methoxy-6-polyprenyl-1,4-benzoquinol methylase: ubiE.
  Links Ubiquinol and Ubiquinone. 2 Ubiquinol + Oxygen + 4 H+ <=> 2 Ubiquinone + 2 H2O + 4 H+ (R11325, EC 7.1.1.7). Catalysed by cytochrome bd ubiquinol oxidase subunit I: ACEPPP_12005.
  UDP-N-acetylmuramoyl-L-alanyl-gamma-D-glutamyl-meso-2,6-diaminopimelate <=> UDP-N-acetylmuramoyl-L-alanyl-D-glutamyl-6-carboxy-L-lysyl-D-alanyl-D-alanine. ATP + UDP-N-acetylmuramoyl-L-alanyl-gamma-D-glutamyl-meso-2,6-diaminopimelate + D-Alanyl-D-alanine <=> ADP + Orthophosphate + UDP-N-acetylmuramoyl-L-alanyl-D-glutamyl-6-carboxy-L-lysyl-D-alanyl-D-alanine (R04617, EC 6.3.2.10). Catalysed by UDP-N-acetylmuramoyl-tripeptide--D-alanyl-D-alanine ligase: murF (ACEPPP_14150).
  UDP-N-acetylmuramoyl-L-alanyl-D-glutamyl-6-carboxy-L-lysyl-D-alanyl-D-alanine <=> Undecaprenyl-diphospho-N-acetylmuramoyl-L-alanyl-D-glutamyl-meso-2,6-diaminopimeloyl-D-alanyl-D-alanine. UDP-N-acetylmuramoyl-L-alanyl-D-glutamyl-6-carboxy-L-lysyl-D-alanyl-D-alanine + di-trans,poly-cis-Undecaprenyl phosphate <=> UMP + Undecaprenyl-diphospho-N-acetylmuramoyl-L-alanyl-D-glutamyl-meso-2,6-diaminopimeloyl-D-alanyl-D-alanine (R05630, EC 2.7.8.13). Catalysed by phospho-N-acetylmuramoyl-pentapeptide-transferase: mraY (ACEPPP_14155).
  Undecaprenyl-diphospho-N-acetylmuramoyl-L-alanyl-D-glutamyl-meso-2,6-diaminopimeloyl-D-alanyl-D-alanine <=> Undecaprenyl-diphospho-N-acetylmuramoyl-(N-acetylglucosamine)-L-alanyl-D-glutamyl-meso-2,6-diaminopimeloyl-D-alanyl-D-alanine. Undecaprenyl-diphospho-N-acetylmuramoyl-L-alanyl-D-glutamyl-meso-2,6-diaminopimeloyl-D-alanyl-D-alanine + UDP-N-acetyl-alpha-D-glucosamine <=> Undecaprenyl-diphospho-N-acetylmuramoyl-(N-acetylglucosamine)-L-alanyl-D-glutamyl-meso-2,6-diaminopimeloyl-D-alanyl-D-alanine + UDP (R05032, EC 2.4.1.227). Catalysed by UDP-N-acetylglucosamine--N-acetylmuramyl-(pentapeptide) pyrophosphoryl-undecaprenol N-acetylglucosamine transferase: murG (ACEPPP_14170).
  UDP-glucose <=> D-Glucose 1-phosphate. UDP-glucose + H2O <=> UMP + D-Glucose 1-phosphate (R00287, EC 3.6.1.9). Catalysed by nucleoside triphosphate diphosphatase: mazG.
  Nicotinate D-ribonucleotide <=> Nicotinate. Nicotinate D-ribonucleotide + Diphosphate + ADP + Orthophosphate <=> Nicotinate + 5-Phospho-alpha-D-ribose 1-diphosphate + ATP + H2O + H+ (R01724, EC 6.3.4.21). Catalysed by nicotinate phosphoribosyltransferase: ACEPPP_08360.
  Nicotinate <=> Nicotinamide. Nicotinamide + H2O <=> Nicotinate + Ammonia (R01268, EC 3.5.1.19). Catalysed by nicotinamidase/pyrazinamidase: pncA (ACEPPP_03520).
  Nicotinate D-ribonucleotide <=> Deamino-NAD+. Deamino-NAD+ + H2O <=> AMP + Nicotinate D-ribonucleotide (R03004, EC 3.6.1.9). Catalysed by nucleoside triphosphate diphosphatase: mazG.
  Nicotinate D-ribonucleotide <=> Nicotinate D-ribonucleoside. Nicotinate D-ribonucleotide + H2O <=> Nicotinate D-ribonucleoside + Orthophosphate (R03346, EC 3.1.3.5). Catalysed by 5'/3'-nucleotidase: surE.
  NAD+ <=> NADP+. NADPH + NAD+ + H+ <=> NADP+ + NADH + H+ (R13176, EC 7.1.1.1). Catalysed by proton-translocating NAD(P)+ transhydrogenase subunit beta: pntB (ACEPPP_05660).
  dCDP <=> dCMP. ATP + dCMP <=> ADP + dCDP (R01665, EC 2.7.4.25). Catalysed by CMP/dCMP kinase: cmk.
  L-Alanine <=> Pyruvate. L-Alanine + NAD+ + H2O <=> Pyruvate + Ammonia + NADH + H+ (R00396, EC 1.4.1.1). Catalysed by alanine dehydrogenase: ald (ACEPPP_02640).
  L-Alanine <=> D-Alanine (R00401, EC 5.1.1.1). Catalysed by alanine racemase: alr (ACEPPP_02385).
  Formate <=> CO2. Formate + NAD+ <=> H+ + CO2 + NADH (R00519, EC 1.17.1.9). Catalysed by formate dehydrogenase major subunit: fdhF (ACEPPP_17530); formate dehydrogenase iron-sulfur subunit: ACEPPP_17535.
  Indole <=> L-Tryptophan. L-Serine + Indole <=> L-Tryptophan + H2O (R00674, EC 4.2.1.20). Catalysed by tryptophan synthase alpha chain: trpA.
  O-Phospho-L-serine <=> L-Cysteine. O-Phospho-L-serine + Hydrogen sulfide <=> L-Cysteine + Orthophosphate (R07274, EC 2.5.1.47). Catalysed by cysteine synthase: cysK.
  dTTP <=> dTMP. dTTP + H2O <=> dTMP + Diphosphate (R11323, EC 3.6.1.9). Catalysed by nucleoside triphosphate diphosphatase: mazG.
  dTMP <=> Thymine. dTMP + H2O <=> Thymine + 2-Deoxy-D-ribose 1-phosphate (R12956, EC 3.2.2.10). Catalysed by pyrimidine/purine-5'-nucleotide nucleosidase: ppnN.
  Thymidine <=> dTMP. dTMP + H2O <=> Thymidine + Orthophosphate (R01569, EC 3.1.3.5, 3.1.3.89). Catalysed by 5'/3'-nucleotidase: surE; 5'-deoxynucleotidase: yfbR.
  7,8-Diaminononanoate <=> 8-Amino-7-(carboxyamino)nonanoate. 7,8-Diaminononanoate + CO2 <=> 8-Amino-7-(carboxyamino)nonanoate (R12933, EC 6.3.3.3). Catalysed by dethiobiotin synthetase: bioD.
  Biotin <=> Biotinyl-5'-AMP. ATP + Biotin <=> Diphosphate + Biotinyl-5'-AMP (R01074, EC 6.3.4.15). Catalysed by BirA family transcriptional regulator, biotin operon repressor / biotin---[acetyl-CoA-carboxylase] ligase: birA (ACEPPP_13835).
  Biotinyl-5'-AMP <=> Holo-[carboxylase]. Biotinyl-5'-AMP + Apo-[carboxylase] <=> AMP + Holo-[carboxylase] (R05145, EC 6.3.4.15). Catalysed by BirA family transcriptional regulator, biotin operon repressor / biotin---[acetyl-CoA-carboxylase] ligase: birA.
  HCO3- <=> CO2. HCO3- + H+ <=> CO2 + H2O (R10092, EC 4.2.1.1). Catalysed by carbonic anhydrase: ACEPPP_15240; carbonic anhydrase: ACEPPP_06160.
  Starch <=> Dextrin. Starch <=> Dextrin + Maltose (R02112, EC 3.2.1.1). Catalysed by maltose alpha-D-glucosyltransferase / alpha-amylase: treS (ACEPPP_03435).
  Maltodextrin <=> Maltose. Maltodextrin + H2O <=> Maltose (R11262, EC 3.2.1.1). Catalysed by maltose alpha-D-glucosyltransferase / alpha-amylase: treS.
  Maltose <=> alpha,alpha-Trehalose (R01557, EC 5.4.99.16). Catalysed by maltose alpha-D-glucosyltransferase / alpha-amylase: treS.
  Maltose <=> D-Glucose. Amylose + n D-Glucose <=> n Maltose (R05196, EC 2.4.1.25). Catalysed by 4-alpha-glucanotransferase: malQ.
  S-Adenosyl-L-homocysteine <=> S-Inosyl-L-homocysteine. S-Adenosyl-L-homocysteine + H2O <=> S-Inosyl-L-homocysteine + Ammonia (R00193, EC 3.5.4.28). Catalysed by 5-methylthioadenosine/S-adenosylhomocysteine deaminase: ACEPPP_01475.
  O-Acetyl-L-serine <=> S-Sulfo-L-cysteine. O-Acetyl-L-serine + Thiosulfate <=> S-Sulfo-L-cysteine + Acetate (R03132, EC 2.5.1.144). Catalysed by S-sulfo-L-cysteine synthase (O-acetyl-L-serine-dependent): cysM (ACEPPP_15590).
  Reduced FMN <=> Dimethylbenzimidazole. Reduced FMN + Oxygen <=> Dimethylbenzimidazole + D-Erythrose 4-phosphate + H2O (R09083, EC 1.13.11.79). Catalysed by 5,6-dimethylbenzimidazole synthase: bluB (ACEPPP_09860).
  5,6,7,8-Tetrahydromethanopterin + Formaldehyde <=> 5,10-Methylenetetrahydromethanopterin. 5,6,7,8-Tetrahydromethanopterin + Formaldehyde <=> 5,10-Methylenetetrahydromethanopterin + H2O (R08058, EC 4.2.1.147). Catalysed by 5,6,7,8-tetrahydromethanopterin hydro-lyase: fae (ACEPPP_00920), fae (ACEPPP_14060), fae (ACEPPP_18195).
  Molybdoenzyme molybdenum cofactor <=> Guanylyl molybdenum cofactor. Molybdoenzyme molybdenum cofactor + GTP <=> Guanylyl molybdenum cofactor + Diphosphate (R11581, EC 2.7.7.77). Catalysed by molybdenum cofactor guanylyltransferase: mobA (ACEPPP_17550).
  Propanoate <=> Propanoyl-CoA. ATP + Propanoate + CoA <=> AMP + Diphosphate + Propanoyl-CoA (R00925, EC 6.2.1.1). Catalysed by acetyl-CoA synthetase: acs.
  Glycerone <=> Glycerone phosphate. Phosphoenolpyruvate + Glycerone <=> Pyruvate + Glycerone phosphate (R01012, EC 2.7.1.121). Catalysed by phosphoenolpyruvate---glycerone phosphotransferase subunit DhaK: dhaK (ACEPPP_12570); phosphoenolpyruvate---glycerone phosphotransferase subunit DhaL: dhaL (ACEPPP_12565).
  L-Glutamate 5-semialdehyde <=> L-Glutamate. L-Glutamate 5-semialdehyde + NAD+ + H2O <=> L-Glutamate + NADH + H+ (R00245, EC 1.2.1.88). Catalysed by RHH-type transcriptional regulator, proline utilization regulon repressor / proline dehydrogenase / delta 1-pyrroline-5-carboxylate dehydrogenase: putA.
  3'-Phosphoadenylyl sulfate <=> Adenylyl sulfate. 3'-Phosphoadenylyl sulfate + H2O <=> Adenylyl sulfate + Orthophosphate (R00508, EC 3.1.3.7). Catalysed by 3'(2'), 5'-bisphosphate nucleotidase: cysQ (ACEPPP_18490).
  sn-Glycerol 3-phosphate <=> Glycerol. ATP + Glycerol <=> ADP + sn-Glycerol 3-phosphate (R00847, EC 2.7.1.30). Catalysed by glycerol kinase: glpK (ACEPPP_18580).
  sn-Glycerol 3-phosphate <=> 1-Acyl-sn-glycerol 3-phosphate. Acyl phosphate + sn-Glycerol 3-phosphate <=> 1-Acyl-sn-glycerol 3-phosphate + Orthophosphate (R12241, EC 2.3.1.275). Catalysed by acyl phosphate:glycerol-3-phosphate acyltransferase: plsY (ACEPPP_12740).
  Ethanolamine <=> Acetaldehyde. Ethanolamine <=> Acetaldehyde + Ammonia (R00749, EC 4.3.1.7). Catalysed by ethanolamine ammonia-lyase small subunit: eutC (ACEPPP_12545).
  D-Glucose 6-phosphate <=> D-Glucose. ATP + D-Glucose <=> ADP + D-Glucose 6-phosphate (R00299, EC 2.7.1.2). Catalysed by glucokinase: glk.
  D-Glucose 6-phosphate <=> D-Fructose 6-phosphate (R00771, EC 5.3.1.9). Catalysed by glucose-6-phosphate isomerase: ACEPPP_19190.
  D-Ornithine <=> (2R,4S)-2,4-Diaminopentanoate (R02461, EC 5.4.3.5). Catalysed by D-ornithine 4,5-aminomutase subunit beta: oraE (ACEPPP_07625); D-ornithine 4,5-aminomutase subunit alpha: ACEPPP_07630.
  (2R,4S)-2,4-Diaminopentanoate <=> 2-Amino-4-oxopentanoic acid. (2R,4S)-2,4-Diaminopentanoate + H2O + NAD+ <=> 2-Amino-4-oxopentanoic acid + Ammonia + NADH + H+ (R04200, EC 1.4.1.12, 1.4.1.26). Catalysed by 2,4-diaminopentanoate dehydrogenase: ord.
  (2R,4S)-2,4-Diaminopentanoate <=> 2-Amino-4-oxopentanoic acid. (2R,4S)-2,4-Diaminopentanoate + NADP+ + H2O <=> 2-Amino-4-oxopentanoic acid + NADPH + Ammonia + H+ (R04201, EC 1.4.1.12). Catalysed by 2,4-diaminopentanoate dehydrogenase: ord.
  Glutathione <=> Cys-Gly. Glutathione + H2O <=> Cys-Gly + L-Glutamate (R00494, EC 3.4.19.13). Catalysed by gamma-glutamyltranspeptidase / glutathione hydrolase: ggt (ACEPPP_07995).
  Cys-Gly <=> Glycine + L-Cysteine. Cys-Gly + H2O <=> L-Cysteine + Glycine (R00899, EC 3.4.11.2). Catalysed by aminopeptidase N: pepN (ACEPPP_00440).
  Glutathione <=> (5-L-Glutamyl)-L-amino acid. Glutathione + L-Amino acid <=> Cys-Gly + (5-L-Glutamyl)-L-amino acid (R01262, EC 2.3.2.2). Catalysed by gamma-glutamyltranspeptidase / glutathione hydrolase: ggt.
  Glutathione <=> R-S-Glutathione. RX + Glutathione <=> Halide + R-S-Glutathione (R03522, EC 2.5.1.18). Catalysed by glutathione S-transferase: gstA (ACEPPP_15540).
  R-S-Glutathione <=> R-S-Cysteinylglycine. R-S-Glutathione + H2O <=> R-S-Cysteinylglycine + L-Glutamate (R03916, EC 2.3.2.2). Catalysed by gamma-glutamyltranspeptidase / glutathione hydrolase: ggt.
  R-S-Cysteinylglycine <=> S-Substituted L-cysteine. R-S-Cysteinylglycine + H2O <=> S-Substituted L-cysteine + Glycine (R04951, EC 3.4.11.2). Catalysed by aminopeptidase N: pepN.
  Glutathione disulfide <=> Glutathione. 2 Glutathione + NADP+ <=> Glutathione disulfide + NADPH + H+ (R00115, EC 1.8.1.7). Catalysed by glutathione reductase (NADPH): gorA (ACEPPP_03285).
  Peptide <=> L-Proline. Peptide + H2O <=> L-Proline + Peptide (R00135, EC 3.4.11.5). Catalysed by proline iminopeptidase: pip (ACEPPP_07955).
  ITP <=> IMP. ITP + H2O <=> IMP + Diphosphate (R00720, EC 3.6.1.66). Catalysed by XTP/dITP diphosphohydrolase: rdgB; nucleoside triphosphate diphosphatase: mazG.
  ITP <=> IDP. ATP + IDP <=> ADP + ITP (R00722, EC 2.7.4.6). Catalysed by nucleoside-diphosphate kinase: ndk.
  ADP-ribose <=> D-Ribose 5-phosphate. ADP-ribose + H2O <=> AMP + D-Ribose 5-phosphate (R01054, EC 3.6.1.13, 3.6.1.-). Catalysed by ADP-ribose diphosphatase: ACEPPP_15605; ADP compounds hydrolase: nudE (ACEPPP_10730).
  Histamine <=> L-Histidine. L-Histidine <=> Histamine + CO2 (R01167, EC 4.1.1.22). Catalysed by histidine decarboxylase: ACEPPP_10035.
  Cob(I)alamin <=> Cobamide coenzyme. ATP + Cob(I)alamin <=> Triphosphate + Cobamide coenzyme (R01492, EC 2.5.1.17). Catalysed by cob(I)alamin adenosyltransferase: cobO.
  Deoxycytidine <=> dCMP. dCMP + H2O <=> Deoxycytidine + Orthophosphate (R01664, EC 3.1.3.5, 3.1.3.89). Catalysed by 5'/3'-nucleotidase: surE; 5'-deoxynucleotidase: yfbR.
  (R)-S-Lactoylglutathione <=> (R)-Lactate. (R)-S-Lactoylglutathione + H2O <=> Glutathione + (R)-Lactate (R01736, EC 3.1.2.6). Catalysed by hydroxyacylglutathione hydrolase: gloB (ACEPPP_03910).
  Nicotinamide-beta-riboside <=> Nicotinamide D-ribonucleotide. Nicotinamide D-ribonucleotide + H2O <=> Nicotinamide-beta-riboside + Orthophosphate (R02323, EC 3.1.3.5). Catalysed by 5'/3'-nucleotidase: surE.
  Nicotinamide D-ribonucleotide <=> NAD+. NAD+ + H2O <=> AMP + Nicotinamide D-ribonucleotide (R00103, EC 3.6.1.9). Catalysed by nucleoside triphosphate diphosphatase: mazG.
  Nicotinamide D-ribonucleotide <=> NAD+. ATP + Nicotinamide D-ribonucleotide <=> Diphosphate + NAD+ (R00137, EC 2.7.7.18). Catalysed by nicotinate-nucleotide adenylyltransferase: nadD.
  Deoxyuridine <=> dUMP. dUMP + H2O <=> Deoxyuridine + Orthophosphate (R02102, EC 3.1.3.5, 3.1.3.89). Catalysed by 5'/3'-nucleotidase: surE; 5'-deoxynucleotidase: yfbR.
  beta-D-Fructose 6-phosphate <=> alpha-D-Glucose 6-phosphate. alpha-D-Glucose 6-phosphate <=> beta-D-Fructose 6-phosphate (R02740, EC 5.3.1.9). Catalysed by glucose-6-phosphate isomerase: ACEPPP_19190.
  (3R)-3-Hydroxyacyl-[acyl-carrier protein] <=> trans-2,3-Dehydroacyl-[acyl-carrier protein]. (3R)-3-Hydroxyacyl-[acyl-carrier protein] <=> trans-2,3-Dehydroacyl-[acyl-carrier protein] + H2O (R10208, EC 4.2.1.59). Catalysed by 3-hydroxyacyl-[acyl-carrier protein] dehydratase / trans-2-decenoyl-[acyl-carrier protein] isomerase: fabA; 3-hydroxyacyl-[acyl-carrier-protein] dehydratase: fabZ.
  UDP-N-acetylmuramoyl-L-alanine <=> UDP-N-acetylmuramoyl-L-alanyl-D-glutamate. ATP + UDP-N-acetylmuramoyl-L-alanine + D-Glutamate <=> ADP + Orthophosphate + UDP-N-acetylmuramoyl-L-alanyl-D-glutamate (R02783, EC 6.3.2.9). Catalysed by UDP-N-acetylmuramoylalanine--D-glutamate ligase: murD (ACEPPP_14160).
  UDP-N-acetylmuramoyl-L-alanyl-gamma-D-glutamyl-L-lysine <=> UDPMurNAc(oyl-L-Ala-D-gamma-Glu-L-Lys-D-Ala-D-Ala). ATP + UDP-N-acetylmuramoyl-L-alanyl-gamma-D-glutamyl-L-lysine + D-Alanyl-D-alanine <=> ADP + Orthophosphate + UDPMurNAc(oyl-L-Ala-D-gamma-Glu-L-Lys-D-Ala-D-Ala) (R04573, EC 6.3.2.10). Catalysed by UDP-N-acetylmuramoyl-tripeptide--D-alanyl-D-alanine ligase: murF.
  UDPMurNAc(oyl-L-Ala-D-gamma-Glu-L-Lys-D-Ala-D-Ala) <=> MurAc(oyl-L-Ala-D-gamma-Glu-L-Lys-D-Ala-D-Ala)-diphospho-undecaprenol. UDPMurNAc(oyl-L-Ala-D-gamma-Glu-L-Lys-D-Ala-D-Ala) + di-trans,poly-cis-Undecaprenyl phosphate <=> UMP + MurAc(oyl-L-Ala-D-gamma-Glu-L-Lys-D-Ala-D-Ala)-diphospho-undecaprenol (R05629, EC 2.7.8.13). Catalysed by phospho-N-acetylmuramoyl-pentapeptide-transferase: mraY.
  MurAc(oyl-L-Ala-D-gamma-Glu-L-Lys-D-Ala-D-Ala)-diphospho-undecaprenol <=> Undecaprenyl-diphospho-N-acetylmuramoyl-(N-acetylglucosamine)-L-alanyl-gamma-D-glutamyl-L-lysyl-D-alanyl-D-alanine. MurAc(oyl-L-Ala-D-gamma-Glu-L-Lys-D-Ala-D-Ala)-diphospho-undecaprenol + UDP-N-acetyl-alpha-D-glucosamine <=> Undecaprenyl-diphospho-N-acetylmuramoyl-(N-acetylglucosamine)-L-alanyl-gamma-D-glutamyl-L-lysyl-D-alanyl-D-alanine + UDP (R05662, EC 2.4.1.227). Catalysed by UDP-N-acetylglucosamine--N-acetylmuramyl-(pentapeptide) pyrophosphoryl-undecaprenol N-acetylglucosamine transferase: murG.
  XTP <=> Xanthosine 5'-phosphate. XTP + H2O <=> Xanthosine 5'-phosphate + Diphosphate (R02720, EC 3.6.1.66). Catalysed by XTP/dITP diphosphohydrolase: rdgB.
  UDP-N-acetylmuramoyl-L-alanine <=> UDP-N-acetylmuramate. ATP + UDP-N-acetylmuramate + L-Alanine <=> ADP + Orthophosphate + UDP-N-acetylmuramoyl-L-alanine (R03193, EC 6.3.2.8). Catalysed by UDP-N-acetylmuramate--alanine ligase: murC (ACEPPP_14175).
  3'-AMP <=> Adenosine. 3'-AMP + H2O <=> Adenosine + Orthophosphate (R01562, EC 3.1.3.6). Catalysed by 5'/3'-nucleotidase: surE.
  3'-UMP <=> Uridine. 3'-UMP + H2O <=> Uridine + Orthophosphate (R01877, EC 3.1.3.6). Catalysed by 5'/3'-nucleotidase: surE.
  Carbamate <=> Carbamoyl phosphate. ATP + Carbamate <=> ADP + Carbamoyl phosphate (R01395, EC 6.3.5.5). Catalysed by carbamoyl-phosphate synthase large subunit: carB; carbamoyl-phosphate synthase small subunit: carA.
  Hydrogen selenide <=> Selenophosphoric acid. ATP + Hydrogen selenide + H2O <=> AMP + Selenophosphoric acid + Orthophosphate (R03595, EC 2.7.9.3). Catalysed by selenide, water dikinase: selD (ACEPPP_18775).
  Glutaminyl-tRNA <=> L-Glutamine. ATP + L-Glutamine + tRNA(Gln) <=> AMP + Diphosphate + Glutaminyl-tRNA (R03652, EC 6.1.1.18). Catalysed by glutaminyl-tRNA synthetase: ACEPPP_14245.
  Phylloquinone <=> Phylloquinol. Phylloquinone + NADH + H+ <=> Phylloquinol + NAD+ (R03816, EC 1.6.5.2). Catalysed by NAD(P)H dehydrogenase (quinone): wrbA.
  Glutaminyl-tRNA <=> L-Glutamyl-tRNA(Gln). Glutaminyl-tRNA + L-Glutamate + Orthophosphate + ADP <=> L-Glutamyl-tRNA(Gln) + L-Glutamine + ATP + H2O (R03905, EC 6.3.5.7). Catalysed by aspartyl-tRNA(Asn)/glutamyl-tRNA(Gln) amidotransferase subunit A: gatA (ACEPPP_14375); aspartyl-tRNA(Asn)/glutamyl-tRNA(Gln) amidotransferase subunit B: gatB (ACEPPP_14370); aspartyl-tRNA(Asn)/glutamyl-tRNA(Gln) amidotransferase subunit C: gatC (ACEPPP_14380).
  3'-CMP <=> Cytidine. 3'-CMP + H2O <=> Cytidine + Orthophosphate (R02370, EC 3.1.3.6). Catalysed by 5'/3'-nucleotidase: surE.
  Selenohomocysteine <=> L-Selenomethionine. Selenohomocysteine + 5-Methyltetrahydropteroyltri-L-glutamate <=> L-Selenomethionine + Tetrahydropteroyltri-L-glutamate (R09365, EC 2.1.1.13). Catalysed by 5-methyltetrahydrofolate--homocysteine methyltransferase: metH.
  L-Selenomethionine <=> Selenomethionyl-tRNA(Met). ATP + L-Selenomethionine + tRNA(Met) <=> AMP + Diphosphate + Selenomethionyl-tRNA(Met) (R04773, EC 6.1.1.10). Catalysed by methionyl-tRNA synthetase: metG (ACEPPP_07100).
  Guanosine 3'-phosphate <=> Guanosine. Guanosine 3'-phosphate + H2O <=> Guanosine + Orthophosphate (R02148, EC 3.1.3.6). Catalysed by 5'/3'-nucleotidase: surE.
  Cobalt-precorrin 3 <=> Cobalt-precorrin 4. Cobalt-precorrin 3 + S-Adenosyl-L-methionine <=> Cobalt-precorrin 4 + S-Adenosyl-L-homocysteine (R05809, EC 2.1.1.131). Catalysed by precorrin-3B C17-methyltransferase / cobalt-factor III methyltransferase: cobJ.
  (S)-2-Aminobutanoate <=> gamma-L-Glutamyl-L-2-aminobutyrate. ATP + L-Glutamate + (S)-2-Aminobutanoate <=> ADP + Orthophosphate + gamma-L-Glutamyl-L-2-aminobutyrate (R10993, EC 6.3.2.2). Catalysed by glutamate---cysteine ligase: gshA.
  gamma-L-Glutamyl-L-2-aminobutyrate <=> Ophthalmate. ATP + gamma-L-Glutamyl-L-2-aminobutyrate + Glycine <=> ADP + Orthophosphate + Ophthalmate (R10994, EC 6.3.2.3). Catalysed by glutathione synthase: gshB.
  Acyl-[acyl-carrier protein] <=> Acyl phosphate. Acyl-[acyl-carrier protein] + Orthophosphate <=> Acyl phosphate + Acyl-carrier protein (R12240, EC 2.3.1.274). Catalysed by phosphate acyltransferase: plsX (ACEPPP_04940).
  Acyl-[acyl-carrier protein] + Malonyl-[acyl-carrier protein] <=> 3-Oxoacyl-[acyl-carrier protein] + CO2 + Acyl-carrier protein (R02768, EC 2.3.1.179). Catalysed by 3-oxoacyl-[acyl-carrier-protein] synthase II: fabF, ACEPPP_05155.

[Other genes on the map]
  petA (ACEPPP_11340): ubiquinol-cytochrome c reductase iron-sulfur subunit [K00411; EC 7.1.1.8]
  cydX (ACEPPP_11995): cytochrome bd-I ubiquinol oxidase subunit X [K00424; EC 7.1.1.7]
  ACEPPP_01035: plasma-membrane proton-efflux P-type ATPase [K01535; EC 7.1.2.1]
  ACEPPP_04375: F0F1 ATP synthase subunit delta [K02109]
  atpE (ACEPPP_04370): F-type H+-transporting ATPase subunit c [K02110]
  atpE (ACEPPP_09255): F-type H+-transporting ATPase subunit c [K02110]
  atpD (ACEPPP_04350): F-type H+/Na+-transporting ATPase subunit beta [K02112; EC 7.1.2.2, 7.2.2.1]
  atpD (ACEPPP_09230): F-type H+/Na+-transporting ATPase subunit beta [K02112; EC 7.1.2.2, 7.2.2.1]
  ACEPPP_04355: F0F1 ATP synthase subunit epsilon [K02114]
  atpG (ACEPPP_09235): F0F1 ATP synthase subunit gamma [K02115]
  ACEPPP_15785: cytochrome c oxidase assembly protein [K02258]
  ACEPPP_01210: b(o/a)3-type cytochrome-c oxidase subunit 1 [K02274; EC 7.1.1.9]
  waaF (ACEPPP_09560): lipopolysaccharide heptosyltransferase II [K02843; EC 2.4.99.24]
  waaF (ACEPPP_17610): lipopolysaccharide heptosyltransferase II [K02843; EC 2.4.99.24]
  mtgA (ACEPPP_14905): peptidoglycan glycosyltransferase [K03814; EC 2.4.99.28]
  mrcB (ACEPPP_00205): penicillin-binding protein 1B [K05365; EC 2.4.99.28, 3.4.16.4]
  pbpC (ACEPPP_11920): penicillin-binding protein 1C [K05367; EC 2.4.99.28]
  mrdA (ACEPPP_14400): penicillin-binding protein 2 [K05515; EC 3.4.16.4]

The pathway described above: Metabolic pathways - Methylomicrobium lacus
KEGG pathway mlau01100

[Modules complete in this genome]
  Valine/isoleucine biosynthesis, pyruvate => valine / 2-oxobutanoate => isoleucine (M00019)
  Cysteine biosynthesis, serine => cysteine (M00021)
  Shikimate pathway, phosphoenolpyruvate + erythrose-4P => chorismate (M00022)
  Tryptophan biosynthesis, chorismate => tryptophan (M00023)
  Histidine biosynthesis, PRPP => histidine (M00026)
  Ornithine biosynthesis, glutamate => ornithine (M00028)
  De novo purine biosynthesis, PRPP + glutamine => IMP (M00048)
  Adenine ribonucleotide biosynthesis, IMP => ADP,ATP (M00049)
  CMP-KDO biosynthesis, ribulose-5P => CMP-KDO (M00063)
  ADP-LDmanHep biosynthesis, sedoheptulose-7P => ADP-LDmanHep (M00064)
  NADH:quinone oxidoreductase, prokaryotes (M00144)
  Succinate dehydrogenase, prokaryotes (M00149)
  Citrate cycle, first carbon oxidation, oxaloacetate => 2-oxoglutarate (M00010)
  Citrate cycle, second carbon oxidation, 2-oxoglutarate => oxaloacetate (M00011)
  Glycolysis, core module involving three-carbon compounds (M00002)
  Pentose phosphate pathway, oxidative phase, glucose-6P => ribulose-5P (M00006)
  Glutathione biosynthesis, glutamate => glutathione (M00118)
  Pantothenate biosynthesis, valine/L-aspartate => pantothenate (M00119)
  Pentose phosphate pathway, non-oxidative phase, fructose-6P => ribose-5P (M00007)
  Entner-Doudoroff pathway, glucose-6P => glyceraldehyde-3P + pyruvate (M00008)
  Proline biosynthesis, glutamate => proline (M00015)
  Lysine biosynthesis, succinyl-DAP pathway, aspartate => lysine (M00016)
  Coenzyme A biosynthesis, pantothenate => CoA (M00120)
  Heme biosynthesis, plants and bacteria, glutamate => heme (M00121)
  Cobalamin biosynthesis, cobyrinate a,c-diamide => cobalamin (M00122)
  Biotin biosynthesis, pimeloyl-ACP/CoA => biotin (M00123)
  Assimilatory sulfate reduction, sulfate => H2S (M00176)
  Isoleucine biosynthesis, pyruvate => 2-oxobutanoate (M00535)
  Cytochrome bc1 complex respiratory unit (M00151)
  Cytochrome c oxidase, prokaryotes (M00155)
  UDP-Glc biosynthesis, Glc => UDP-Glc (M00549)
  Glycine cleavage system (M00621)
  Sulfur oxidation, SOX system, thiosulfate => sulfate (M00595)
  Trehalose biosynthesis, D-glucose-1P => trehalose (M00565)
  Pimeloyl-ACP biosynthesis, BioC-BioH pathway, malonyl-ACP => pimeloyl-ACP (M00572)
  F-type ATPase, prokaryotes and chloroplasts (M00157)
  Pentose phosphate pathway, archaea, fructose-6P => ribose-5P (M00580)
  Leucine biosynthesis, 2-oxoisovalerate => 2-oxoisocaproate (M00432)
  Fatty acid biosynthesis, elongation (M00083)
  Pyruvate oxidation, pyruvate => acetyl-CoA (M00307)
  Phosphatidylethanolamine (PE) biosynthesis, PA => PS => PE (M00093)
  CAM (Crassulacean acid metabolism), light (M00169)
  dTDP-L-Rha biosynthesis, Glc-1P => dTDP-L-Rha (M00793)
  Glycogen biosynthesis, glucose-1P => glycogen/starch (M00854)
  Lipoic acid biosynthesis, plants and bacteria, octanoyl-ACP => dihydrolipoyl-E2/H (M00881)
  Proline degradation, proline => glutamate (M00970)
  UDP-GlcNAc biosynthesis, prokaryotes, Fru-6P => UDP-GlcNAc (M00909)
  UDP-MurNAc biosynthesis, Fru-6P => UDP-MurNAc (M00995)
  PreQ1 biosynthesis, GTP => 7-Aminomethyl-7-deazaguanine (M00988)
  UDP-QuiNAc biosynthesis, UDP-GlcNAc => UDP-QuiNAc (M01009)
  UDP-ManNAcA biosynthesis, UDP-GlcNAc => UDP-ManNAcA (M01014)
  GDP-Man biosynthesis, Fru-6P => GDP-Man (M01000)
  Sulfur reduction, sulfur => sulfide (M00986)
